A KEGG organism pathway
Organism: Hyphococcus formosus (Prokaryotes > Bacteria > Alphaproteobacteria > Hyphococcus)
Projected from a reference pathway through KEGG orthologs, so not all of it need apply to this organism.
Only part of this genome's gene assignments is listed here. (part 4 of 4)

## Further reactions
- 2-Oxoglutarate <=> Succinyl-CoA. 2-Oxoglutarate + CoA + NAD+ <=> Succinyl-CoA + CO2 + NADH + H+ (R08549, EC 1.2.1.105). Catalysed by dihydrolipoyl dehydrogenase: lpdA; 2-oxoglutarate dehydrogenase E2 component (dihydrolipoamide succinyltransferase): odhB.
- D-Glutamate <=> D-Glutamine. D-Glutamine + H2O <=> D-Glutamate + Ammonia (R01579, EC 3.5.1.2). Catalysed by phosphoribosylformylglycinamidine synthase subunit PurQ / glutaminase: purQ.
- L-Glutamine <=> D-Glutamine (R00579, EC 5.1.1.10). Catalysed by amino-acid racemase: ABFZ83_05955.
- 2-Methylpropanoyl-CoA <=> 2-Methylprop-2-enoyl-CoA. 2-Methylpropanoyl-CoA + Acceptor <=> 2-Methylprop-2-enoyl-CoA + Reduced acceptor (R02661, EC 1.3.8.7). Catalysed by acyl-CoA dehydrogenase: ABFZ83_10935.
- 2-Methylprop-2-enoyl-CoA <=> (S)-3-Hydroxyisobutyryl-CoA. 2-Methylprop-2-enoyl-CoA + H2O <=> (S)-3-Hydroxyisobutyryl-CoA (R04224, EC 4.2.1.17). Catalysed by 3-hydroxyacyl-CoA dehydrogenase / enoyl-CoA hydratase / 3-hydroxybutyryl-CoA epimerase: ABFZ83_05200.
- (S)-3-Hydroxyisobutyrate <=> (S)-Methylmalonate semialdehyde. (S)-3-Hydroxyisobutyrate + NAD+ <=> (S)-Methylmalonate semialdehyde + NADH + H+ (R05066, EC 1.1.1.31). Catalysed by 3-hydroxyisobutyrate dehydrogenase: mmsB (ABFZ83_06925).
- (S)-Methylmalonate semialdehyde <=> L-3-Aminoisobutanoate. L-3-Aminoisobutanoate + 2-Oxoglutarate <=> (S)-Methylmalonate semialdehyde + L-Glutamate (R04188, EC 2.6.1.22). Catalysed by 4-aminobutyrate aminotransferase / (S)-3-amino-2-methylpropionate transaminase / 5-aminovalerate transaminase: gabT.
- Phenylpyruvate <=> 2-Hydroxyphenylacetate. Phenylpyruvate + Oxygen <=> 2-Hydroxyphenylacetate + CO2 (R01372, EC 1.13.11.27). Catalysed by 4-hydroxyphenylpyruvate dioxygenase: hppD.
- L-Phenylalanine <=> 2-Phenylacetamide. L-Phenylalanine + Oxygen <=> 2-Phenylacetamide + CO2 (R00698, EC 1.11.1.21). Catalysed by catalase-peroxidase: katG (ABFZ83_02695).
- L-Phenylalanine <=> L-Tyrosine. Tetrahydrobiopterin + L-Phenylalanine + Oxygen <=> Dihydrobiopterin + L-Tyrosine + H2O (R01795, EC 1.14.16.1). Catalysed by phenylalanine-4-hydroxylase: phhA (ABFZ83_05170).
- 4-Coumaryl alcohol <=> p-Hydroxyphenyl lignin (R04007, EC 1.11.1.21). Catalysed by catalase-peroxidase: katG.
- Coniferyl alcohol <=> Guaiacyl lignin (R02596, EC 1.11.1.21). Catalysed by catalase-peroxidase: katG.
- Sinapyl alcohol <=> Syringyl lignin (R03919, EC 1.11.1.21). Catalysed by catalase-peroxidase: katG.
- Itaconate <=> Itaconyl-CoA. ATP + Itaconate + CoA <=> ADP + Orthophosphate + Itaconyl-CoA (R02404, EC 6.2.1.5). Catalysed by succinyl-CoA synthetase alpha subunit: sucD; succinyl-CoA synthetase beta subunit: sucC.
- GTP <=> GMP. GTP + H2O <=> GMP + Diphosphate (R00426, EC 3.6.1.9). Catalysed by nucleoside triphosphate diphosphatase: mazG.
- GDP <=> GTP. GTP + Pyruvate <=> GDP + Phosphoenolpyruvate (R00430, EC 2.7.1.40). Catalysed by pyruvate kinase: pyk.
- Guanine <=> GMP. GMP + Diphosphate <=> Guanine + 5-Phospho-alpha-D-ribose 1-diphosphate (R01229, EC 2.4.2.8). Catalysed by hypoxanthine phosphoribosyltransferase: ABFZ83_13295.
- Xanthine <=> Xanthosine 5'-phosphate. Xanthosine 5'-phosphate + Diphosphate <=> Xanthine + 5-Phospho-alpha-D-ribose 1-diphosphate (R02142, EC 2.4.2.8). Catalysed by hypoxanthine phosphoribosyltransferase: ABFZ83_13295.
- Xanthosine 5'-phosphate <=> Xanthosine. Xanthosine 5'-phosphate + H2O <=> Xanthosine + Orthophosphate (R02719, EC 3.1.3.5). Catalysed by 5'/3'-nucleotidase: surE.
- dGTP <=> dGMP. dGTP + H2O <=> dGMP + Diphosphate (R01855, EC 3.6.1.-). Catalysed by XTP/dITP diphosphohydrolase: rdgB (ABFZ83_11370).
- Deoxyguanosine <=> dGMP. dGMP + H2O <=> Deoxyguanosine + Orthophosphate (R01968, EC 3.1.3.5). Catalysed by 5'/3'-nucleotidase: surE.
- Tetrahydrofolate <=> 10-Formyltetrahydrofolate. 10-Formyltetrahydrofolate + H2O <=> Formate + Tetrahydrofolate (R00944, EC 3.5.1.10). Catalysed by formyltetrahydrofolate deformylase: purU (ABFZ83_05270).
- Tetrahydrofolate <=> 10-Formyltetrahydrofolate. L-Methionyl-tRNA + 10-Formyltetrahydrofolate <=> Tetrahydrofolate + N-Formylmethionyl-tRNA (R03940, EC 2.1.2.9). Catalysed by methionyl-tRNA formyltransferase: fmt (ABFZ83_12365).
- Tetrahydrofolate <=> 5,10-Methenyltetrahydrofolate. 5'-Phosphoribosylglycinamide + 5,10-Methenyltetrahydrofolate + H2O <=> 5'-Phosphoribosyl-N-formylglycinamide + Tetrahydrofolate (R04326, EC 2.1.2.2). Catalysed by phosphoribosylglycinamide formyltransferase 1: purN.
- Adenosine <=> Adenine. Adenosine + Orthophosphate <=> Adenine + alpha-D-Ribose 1-phosphate (R01561, EC 2.4.2.1). Catalysed by purine-nucleoside/S-methyl-5'-thioadenosine phosphorylase / adenosine deaminase: pgeF.
- ATP <=> AMP. ATP + H2O <=> AMP + Diphosphate (R00087, EC 3.6.1.9). Catalysed by nucleoside triphosphate diphosphatase: mazG.
- dATP <=> dADP. dATP + Pyruvate <=> dADP + Phosphoenolpyruvate (R01138, EC 2.7.1.40). Catalysed by pyruvate kinase: pyk.
- dAMP <=> Deoxyadenosine. dAMP + H2O <=> Deoxyadenosine + Orthophosphate (R02088, EC 3.1.3.5). Catalysed by 5'/3'-nucleotidase: surE.
- IMP <=> Hypoxanthine. IMP + Diphosphate <=> Hypoxanthine + 5-Phospho-alpha-D-ribose 1-diphosphate (R01132, EC 2.4.2.8). Catalysed by hypoxanthine phosphoribosyltransferase: ABFZ83_13295.
- Dimethylallyl diphosphate <=> tRNA containing 6-isopentenyladenosine. Dimethylallyl diphosphate + tRNA adenine <=> Diphosphate + tRNA containing 6-isopentenyladenosine (R01122, EC 2.5.1.75). Catalysed by tRNA dimethylallyltransferase: miaA (ABFZ83_08415).
- 3-Methyl-2-oxobutanoic acid <=> [Dihydrolipoyllysine-residue (2-methylpropanoyl)transferase] S-(2-methylpropanoyl)dihydrolipoyllysine. 3-Methyl-2-oxobutanoic acid + Enzyme N6-(lipoyl)lysine <=> [Dihydrolipoyllysine-residue (2-methylpropanoyl)transferase] S-(2-methylpropanoyl)dihydrolipoyllysine + CO2 (R01701, EC 1.2.4.4). Catalysed by 2-oxoisovalerate dehydrogenase E1 component subunit beta: ABFZ83_01270.
- 2-Oxobutanoate <=> 2-(alpha-Hydroxypropyl)thiamine diphosphate. 2-Oxobutanoate + Thiamin diphosphate <=> 2-(alpha-Hydroxypropyl)thiamine diphosphate + CO2 (R10996, EC 1.2.4.4). Catalysed by 2-oxoisovalerate dehydrogenase E1 component subunit beta: ABFZ83_01270.
- 2-(alpha-Hydroxypropyl)thiamine diphosphate <=> Enzyme N6-(S-propyldihydrolipoyl)lysine. 2-(alpha-Hydroxypropyl)thiamine diphosphate + Enzyme N6-(lipoyl)lysine <=> Enzyme N6-(S-propyldihydrolipoyl)lysine + Thiamin diphosphate (R10997, EC 1.2.4.4). Catalysed by 2-oxoisovalerate dehydrogenase E1 component subunit beta: ABFZ83_01270.
- (S)-3-Methyl-2-oxopentanoic acid <=> [Dihydrolipoyllysine-residue (2-methylpropanoyl)transferase] S-(2-methylbutanoyl)dihydrolipoyllysine. (S)-3-Methyl-2-oxopentanoic acid + Enzyme N6-(lipoyl)lysine <=> [Dihydrolipoyllysine-residue (2-methylpropanoyl)transferase] S-(2-methylbutanoyl)dihydrolipoyllysine + CO2 (R04225, EC 1.2.4.4). Catalysed by 2-oxoisovalerate dehydrogenase E1 component subunit beta: ABFZ83_01270.
- D-Fructose 1-phosphate <=> Glycerone phosphate. D-Fructose 1-phosphate <=> Glycerone phosphate + D-Glyceraldehyde (R02568, EC 4.1.2.13). Catalysed by fructose-bisphosphate aldolase, class I: ABFZ83_10395.
- beta-D-Glucose <=> beta-D-Glucose 6-phosphate. ATP + beta-D-Glucose <=> ADP + beta-D-Glucose 6-phosphate (R01600, EC 2.7.1.2). Catalysed by glucokinase: glk.
- CTP <=> CMP. CTP + H2O <=> CMP + Diphosphate (R00515, EC 3.6.1.9). Catalysed by nucleoside triphosphate diphosphatase: mazG.
- CMP <=> Cytidine. CMP + H2O <=> Cytidine + Orthophosphate (R00511, EC 3.1.3.5). Catalysed by 5'/3'-nucleotidase: surE.
- CDP <=> CMP. ATP + CMP <=> ADP + CDP (R00512, EC 2.7.4.25). Catalysed by CMP/dCMP kinase: cmk (ABFZ83_10140).
- dUDP <=> dUMP. ATP + dUMP <=> ADP + dUDP (R02098, EC 2.7.4.9). Catalysed by dTMP kinase: tmk.
- L-Serine <=> D-Serine (R00589, EC 5.1.1.10). Catalysed by amino-acid racemase: ABFZ83_05955.
- L-Serine <=> 5,10-Methylenetetrahydromethanopterin. L-Serine + 5,6,7,8-Tetrahydromethanopterin <=> 5,10-Methylenetetrahydromethanopterin + Glycine + H2O (R09099, EC 2.1.2.1). Catalysed by glycine hydroxymethyltransferase: glyA.
- Chitobiose <=> N-Acetyl-D-glucosamine. Chitobiose + H2O <=> 2 N-Acetyl-D-glucosamine (R00022, EC 3.2.1.52). Catalysed by beta-N-acetylhexosaminidase: nagZ (ABFZ83_06855).
- Uroporphyrinogen I <=> Coproporphyrinogen I. Uroporphyrinogen I <=> Coproporphyrinogen I + 4 CO2 (R04972, EC 4.1.1.37). Catalysed by uroporphyrinogen decarboxylase: hemE.
- Heme <=> Heme O. Heme + H2O + trans,trans-Farnesyl diphosphate <=> Heme O + Diphosphate (R07411, EC 2.5.1.141). Catalysed by heme o synthase: ABFZ83_13410.
- Hydroxyproline <=> L-1-Pyrroline-3-hydroxy-5-carboxylate. Hydroxyproline + NAD+ <=> L-1-Pyrroline-3-hydroxy-5-carboxylate + NADH + H+ (R03291, EC 1.5.1.2). Catalysed by pyrroline-5-carboxylate reductase: proC.
- Hydroxyproline <=> L-1-Pyrroline-3-hydroxy-5-carboxylate. Hydroxyproline + NADP+ <=> L-1-Pyrroline-3-hydroxy-5-carboxylate + NADPH + H+ (R03293, EC 1.5.1.2). Catalysed by pyrroline-5-carboxylate reductase: proC.
- UMP <=> UTP. UTP + H2O <=> UMP + Diphosphate (R00662, EC 3.6.1.9). Catalysed by nucleoside triphosphate diphosphatase: mazG.
- UMP <=> Uridine. UMP + H2O <=> Uridine + Orthophosphate (R00963, EC 3.1.3.5). Catalysed by 5'/3'-nucleotidase: surE.
- UMP <=> Uracil. UMP + Diphosphate <=> Uracil + 5-Phospho-alpha-D-ribose 1-diphosphate (R00966, EC 2.4.2.9). Catalysed by uracil phosphoribosyltransferase: upp (ABFZ83_03040).
- Inositol 1-phosphate <=> myo-Inositol. Inositol 1-phosphate + H2O <=> myo-Inositol + Orthophosphate (R01185, EC 3.1.3.25). Catalysed by myo-inositol-1(or 4)-monophosphatase: ABFZ83_10020.
- Links Ubiquinol and Ubiquinone. 2 Ubiquinol + Oxygen + 4 H+ <=> 2 Ubiquinone + 2 H2O + 4 H+ (R11325, EC 7.1.1.7). Catalysed by cytochrome bd ubiquinol oxidase subunit II: cydB (ABFZ83_11950).
- UDP-N-acetylmuramoyl-L-alanyl-gamma-D-glutamyl-meso-2,6-diaminopimelate <=> UDP-N-acetylmuramoyl-L-alanyl-D-glutamyl-6-carboxy-L-lysyl-D-alanyl-D-alanine. ATP + UDP-N-acetylmuramoyl-L-alanyl-gamma-D-glutamyl-meso-2,6-diaminopimelate + D-Alanyl-D-alanine <=> ADP + Orthophosphate + UDP-N-acetylmuramoyl-L-alanyl-D-glutamyl-6-carboxy-L-lysyl-D-alanyl-D-alanine (R04617, EC 6.3.2.10). Catalysed by UDP-N-acetylmuramoyl-tripeptide--D-alanyl-D-alanine ligase: ABFZ83_01190.
- UDP-N-acetylmuramoyl-L-alanyl-D-glutamyl-6-carboxy-L-lysyl-D-alanyl-D-alanine <=> Undecaprenyl-diphospho-N-acetylmuramoyl-L-alanyl-D-glutamyl-meso-2,6-diaminopimeloyl-D-alanyl-D-alanine. UDP-N-acetylmuramoyl-L-alanyl-D-glutamyl-6-carboxy-L-lysyl-D-alanyl-D-alanine + di-trans,poly-cis-Undecaprenyl phosphate <=> UMP + Undecaprenyl-diphospho-N-acetylmuramoyl-L-alanyl-D-glutamyl-meso-2,6-diaminopimeloyl-D-alanyl-D-alanine (R05630, EC 2.7.8.13). Catalysed by phospho-N-acetylmuramoyl-pentapeptide-transferase: mraY (ABFZ83_01195).
- UDP-glucose <=> D-Glucose 1-phosphate. UDP-glucose + H2O <=> UMP + D-Glucose 1-phosphate (R00287, EC 3.6.1.9). Catalysed by nucleoside triphosphate diphosphatase: mazG.
- O-Succinyl-L-homoserine <=> 2-Oxobutanoate. O-Succinyl-L-homoserine + H2O <=> 2-Oxobutanoate + Succinate + Ammonia (R00999, EC 2.5.1.48). Catalysed by cystathionine gamma-synthase: metB.
- O-Succinyl-L-homoserine <=> L-Homocysteine. O-Succinyl-L-homoserine + Hydrogen sulfide <=> L-Homocysteine + Succinate (R01288, EC 2.5.1.48). Catalysed by cystathionine gamma-synthase: metB.
- 3-Indoleacetonitrile <=> Indole-3-acetate. 3-Indoleacetonitrile + 2 H2O <=> Indole-3-acetate + Ammonia (R03093, EC 3.5.5.1). Catalysed by nitrilase: ABFZ83_01515.
- 3-Hydroxyanthranilate <=> Cinnavalininate. 2 3-Hydroxyanthranilate + 4 Oxygen <=> Cinnavalininate + 2 Superoxide + 2 Hydrogen peroxide + 2 H+ (R02670, EC 1.11.1.21). Catalysed by catalase-peroxidase: katG.
- Nicotinate D-ribonucleotide <=> Deamino-NAD+. Deamino-NAD+ + H2O <=> AMP + Nicotinate D-ribonucleotide (R03004, EC 3.6.1.22, 3.6.1.9). Catalysed by NAD+ diphosphatase: nudC (ABFZ83_12315); nucleoside triphosphate diphosphatase: mazG.
- Nicotinate D-ribonucleotide <=> Nicotinate D-ribonucleoside. Nicotinate D-ribonucleotide + H2O <=> Nicotinate D-ribonucleoside + Orthophosphate (R03346, EC 3.1.3.5). Catalysed by 5'/3'-nucleotidase: surE.
- dGDP <=> dGTP. dGTP + Pyruvate <=> dGDP + Phosphoenolpyruvate (R01858, EC 2.7.1.40). Catalysed by pyruvate kinase: pyk.
- dGDP <=> dGMP. ATP + dGMP <=> ADP + dGDP (R02090, EC 2.7.4.8). Catalysed by guanylate kinase: gmk.
- dCDP <=> dCMP. ATP + dCMP <=> ADP + dCDP (R01665, EC 2.7.4.25). Catalysed by CMP/dCMP kinase: cmk.
- Links Enzyme N6-(lipoyl)lysine + 4-Methyl-2-oxopentanoate and [Dihydrolipoyllysine-residue (2-methylpropanoyl)transferase] S-(3-methylbutanoyl)dihydrolipoyllysine. 4-Methyl-2-oxopentanoate + Enzyme N6-(lipoyl)lysine <=> [Dihydrolipoyllysine-residue (2-methylpropanoyl)transferase] S-(3-methylbutanoyl)dihydrolipoyllysine + CO2 (R01702, EC 1.2.4.4). Catalysed by 2-oxoisovalerate dehydrogenase E1 component subunit beta: ABFZ83_01270.
- L-Alanine <=> Pyruvate. L-Alanine + NAD+ + H2O <=> Pyruvate + Ammonia + NADH + H+ (R00396, EC 1.4.1.1). Catalysed by alanine dehydrogenase: ald (ABFZ83_02725).
- L-Alanine <=> D-Alanine (R00401, EC 5.1.1.1). Catalysed by alanine racemase: alr (ABFZ83_02530).
- L-Arginine <=> D-Arginine (R00567, EC 5.1.1.10). Catalysed by amino-acid racemase: ABFZ83_05955.
- Indole <=> L-Tryptophan. L-Serine + Indole <=> L-Tryptophan + H2O (R00674, EC 4.2.1.20). Catalysed by tryptophan synthase alpha chain: trpA.
- Pyridoxal phosphate <=> Pyridoxamine phosphate. Pyridoxamine phosphate + H2O + Oxygen <=> Pyridoxal phosphate + Ammonia + Hydrogen peroxide (R00277, EC 1.4.3.5). Catalysed by pyridoxamine 5'-phosphate oxidase: pdxH.
- 3-Hydroxy-9,10-secoandrosta-1,3,5(10)-triene-9,17-dione <=> 3,4-Dihydroxy-9,10-secoandrosta-1,3,5(10)-triene-9,17-dione. 3-Hydroxy-9,10-secoandrosta-1,3,5(10)-triene-9,17-dione + Reduced FMN + Oxygen <=> 3,4-Dihydroxy-9,10-secoandrosta-1,3,5(10)-triene-9,17-dione + FMN + H2O (R09819, EC 1.14.14.12). Catalysed by 3-hydroxy-9,10-secoandrosta-1,3,5(10)-triene-9,17-dione monooxygenase reductase component: ABFZ83_02495.
- Thymine <=> Thymidine. Thymidine + Orthophosphate <=> Thymine + 2-Deoxy-D-ribose 1-phosphate (R01570, EC 2.4.2.4). Catalysed by thymidine phosphorylase: ABFZ83_08200.
- dTTP <=> dTMP. dTTP + H2O <=> dTMP + Diphosphate (R11323, EC 3.6.1.9). Catalysed by nucleoside triphosphate diphosphatase: mazG.
- Thymidine <=> dTMP. dTMP + H2O <=> Thymidine + Orthophosphate (R01569, EC 3.1.3.5). Catalysed by 5'/3'-nucleotidase: surE.
- 7,8-Diaminononanoate <=> 8-Amino-7-(carboxyamino)nonanoate. 7,8-Diaminononanoate + CO2 <=> 8-Amino-7-(carboxyamino)nonanoate (R12933, EC 6.3.3.3). Catalysed by dethiobiotin synthetase: bioD.
- 3-Hydroxypimeloyl-CoA <=> 3-Oxopimeloyl-CoA. 3-Hydroxypimeloyl-CoA + NAD+ <=> 3-Oxopimeloyl-CoA + NADH + H+ (R05305, EC 1.1.1.35). Catalysed by 3-hydroxyacyl-CoA dehydrogenase / enoyl-CoA hydratase / 3-hydroxybutyryl-CoA epimerase: ABFZ83_05200.
- 3-Oxopimeloyl-CoA <=> Glutaryl-CoA. 3-Oxopimeloyl-CoA + CoA <=> Glutaryl-CoA + Acetyl-CoA (R05586, EC 2.3.1.16). Catalysed by acetyl-CoA acyltransferase: ABFZ83_09660.
- Urea <=> HCO3-. Urea + 2 H2O <=> HCO3- + 2 Ammonia (R13420, EC 3.5.1.5). Catalysed by urease subunit alpha: ureC (ABFZ83_00440).
- HCO3- <=> CO2. HCO3- + H+ <=> CO2 + H2O (R10092, EC 4.2.1.1). Catalysed by carbonic anhydrase: ABFZ83_05780.
- Tetrahydrobiopterin <=> 4a-Hydroxytetrahydrobiopterin. L-Phenylalanine + Tetrahydrobiopterin + Oxygen <=> L-Tyrosine + 4a-Hydroxytetrahydrobiopterin (R07211, EC 1.14.16.1). Catalysed by phenylalanine-4-hydroxylase: phhA.
- 3-Dehydrosphinganine <=> Oxidized ceramide. 3-Dehydrosphinganine + Acyl-CoA <=> Oxidized ceramide + CoA (R13552, EC 2.3.1.-). Catalysed by bacterial ceramide synthase: ABFZ83_11700.
- S-(Hydroxymethyl)glutathione <=> S-Formylglutathione. S-(Hydroxymethyl)glutathione + NAD+ <=> S-Formylglutathione + NADH + H+ (R06983, EC 1.1.1.284). Catalysed by S-(hydroxymethyl)glutathione dehydrogenase / alcohol dehydrogenase: ABFZ83_05265.
- S-Formylglutathione <=> Formate. S-Formylglutathione + H2O <=> Formate + Glutathione (R00527, EC 3.1.2.12). Catalysed by S-formylglutathione hydrolase: fghA (ABFZ83_05260).
- Molybdoenzyme molybdenum cofactor <=> Cytidylyl molybdenum cofactor. Molybdoenzyme molybdenum cofactor + CTP <=> Cytidylyl molybdenum cofactor + Diphosphate (R11582, EC 2.7.7.76). Catalysed by molybdenum cofactor cytidylyltransferase: ABFZ83_06210.
- 5-Oxoproline <=> L-Glutamate. ATP + 5-Oxoproline + 2 H2O <=> ADP + Orthophosphate + L-Glutamate (R00251, EC 3.5.2.9). Catalysed by 5-oxoprolinase (ATP-hydrolysing) subunit A: pxpA (ABFZ83_13240).
- Propanoate <=> Propanoyl-CoA. ATP + Propanoate + CoA <=> AMP + Diphosphate + Propanoyl-CoA (R00925, EC 6.2.1.1). Catalysed by acetyl-CoA synthetase: acs.
- myo-Inositol 4-phosphate <=> myo-Inositol. myo-Inositol 4-phosphate + H2O <=> myo-Inositol + Orthophosphate (R01186, EC 3.1.3.25). Catalysed by myo-inositol-1(or 4)-monophosphatase: ABFZ83_10020.
- N-Carbamoylputrescine <=> Putrescine. N-Carbamoylputrescine + H2O <=> Putrescine + CO2 + Ammonia (R01152, EC 3.5.1.53). Catalysed by N-carbamoylputrescine amidase: aguB (ABFZ83_10635).
- 3,4-Dihydroxymandelaldehyde <=> 3,4-Dihydroxyphenylethyleneglycol. 3,4-Dihydroxyphenylethyleneglycol + NAD+ <=> 3,4-Dihydroxymandelaldehyde + NADH + H+ (R04880, EC 1.1.1.1). Catalysed by S-(hydroxymethyl)glutathione dehydrogenase / alcohol dehydrogenase: ABFZ83_05265.
- L-Glutamate 5-semialdehyde <=> L-Glutamate. L-Glutamate 5-semialdehyde + NAD+ + H2O <=> L-Glutamate + NADH + H+ (R00245, EC 1.2.1.88). Catalysed by RHH-type transcriptional regulator, proline utilization regulon repressor / proline dehydrogenase / delta 1-pyrroline-5-carboxylate dehydrogenase: putA.
- 3'-Phosphoadenylyl sulfate <=> Adenylyl sulfate. 3'-Phosphoadenylyl sulfate + H2O <=> Adenylyl sulfate + Orthophosphate (R00508, EC 3.1.3.7). Catalysed by 3'(2'), 5'-bisphosphate nucleotidase: cysQ (ABFZ83_08575).
- sn-Glycerol 3-phosphate <=> Glycerol. ATP + Glycerol <=> ADP + sn-Glycerol 3-phosphate (R00847, EC 2.7.1.30). Catalysed by glycerol kinase: glpK (ABFZ83_05825).
- sn-Glycerol 3-phosphate <=> 1-Acyl-sn-glycerol 3-phosphate. Acyl phosphate + sn-Glycerol 3-phosphate <=> 1-Acyl-sn-glycerol 3-phosphate + Orthophosphate (R12241, EC 2.3.1.275). Catalysed by acyl phosphate:glycerol-3-phosphate acyltransferase: plsY (ABFZ83_05485).
- N-Acetyl-D-glucosamine 6-phosphate <=> D-Glucosamine 6-phosphate. N-Acetyl-D-glucosamine 6-phosphate + H2O <=> D-Glucosamine 6-phosphate + Acetate (R02059, EC 3.5.1.25). Catalysed by N-acetylglucosamine-6-phosphate deacetylase: nagA (ABFZ83_09205).
- CDP-diacylglycerol <=> Phosphatidylglycerophosphate. CDP-diacylglycerol + sn-Glycerol 3-phosphate <=> CMP + Phosphatidylglycerophosphate (R01801, EC 2.7.8.5). Catalysed by CDP-diacylglycerol---glycerol-3-phosphate 3-phosphatidyltransferase: pgsA (ABFZ83_07015).
- D-Glucose 6-phosphate <=> D-Glucose. ATP + D-Glucose <=> ADP + D-Glucose 6-phosphate (R00299, EC 2.7.1.2). Catalysed by glucokinase: glk.
- D-Glucose 6-phosphate <=> D-Fructose 6-phosphate (R00771, EC 5.3.1.9). Catalysed by glucose-6-phosphate isomerase: pgi.
- Glutathione <=> Cys-Gly. Glutathione + H2O <=> Cys-Gly + L-Glutamate (R00494, EC 3.4.19.13). Catalysed by gamma-glutamyltranspeptidase / glutathione hydrolase: ggt (ABFZ83_00675).
- Glutathione <=> (5-L-Glutamyl)-L-amino acid. Glutathione + L-Amino acid <=> Cys-Gly + (5-L-Glutamyl)-L-amino acid (R01262, EC 2.3.2.2). Catalysed by gamma-glutamyltranspeptidase / glutathione hydrolase: ggt.
- R-S-Glutathione <=> R-S-Cysteinylglycine. R-S-Glutathione + H2O <=> R-S-Cysteinylglycine + L-Glutamate (R03916, EC 2.3.2.2). Catalysed by gamma-glutamyltranspeptidase / glutathione hydrolase: ggt.
- Glutathione disulfide <=> Glutathione. 2 Glutathione + NADP+ <=> Glutathione disulfide + NADPH + H+ (R00115, EC 1.8.1.7). Catalysed by glutathione reductase (NADPH): gor (ABFZ83_09535).
- Peptide <=> L-Proline. Peptide + H2O <=> L-Proline + Peptide (R00135, EC 3.4.11.5). Catalysed by proline iminopeptidase: pip (ABFZ83_11570).
- 4-Hydroxy-2-oxoglutarate <=> Glyoxylate. 4-Hydroxy-2-oxoglutarate <=> Pyruvate + Glyoxylate (R00470, EC 4.1.3.42). Catalysed by 2-dehydro-3-deoxyphosphogluconate aldolase / (4S)-4-hydroxy-2-oxoglutarate aldolase: eda.
- L-Asparagine <=> L-Aspartate. L-Asparagine + H2O <=> L-Aspartate + Ammonia (R00485, EC 3.5.1.1). Catalysed by L-asparaginase / beta-aspartyl-peptidase: ABFZ83_02885.
- Nitrile <=> Ammonia. Nitrile + 2 H2O <=> Carboxylate + Ammonia (R00540, EC 3.5.5.1). Catalysed by nitrilase: ABFZ83_01515.
- L-Asparagine <=> L-Aspartate. ATP + L-Aspartate + L-Glutamine + H2O <=> AMP + Diphosphate + L-Asparagine + L-Glutamate (R00578, EC 6.3.5.4). Catalysed by asparagine synthase (glutamine-hydrolysing): asnB (ABFZ83_05355).
- ITP <=> IMP. ITP + H2O <=> IMP + Diphosphate (R00720, EC 3.6.1.66). Catalysed by XTP/dITP diphosphohydrolase: rdgB; nucleoside triphosphate diphosphatase: mazG.
- ITP <=> IDP. ATP + IDP <=> ADP + ITP (R00722, EC 2.7.4.6). Catalysed by nucleoside-diphosphate kinase: ndk.
- Ethanol <=> Acetaldehyde. Ethanol + NAD+ <=> Acetaldehyde + NADH + H+ (R00754, EC 1.1.1.1). Catalysed by S-(hydroxymethyl)glutathione dehydrogenase / alcohol dehydrogenase: ABFZ83_05265.
- D-Ribose <=> D-Ribose 5-phosphate. ATP + D-Ribose <=> ADP + D-Ribose 5-phosphate (R01051, EC 2.7.1.15). Catalysed by ribokinase: rbsK (ABFZ83_02490).
- Deoxycytidine <=> dCMP. dCMP + H2O <=> Deoxycytidine + Orthophosphate (R01664, EC 3.1.3.5). Catalysed by 5'/3'-nucleotidase: surE.
- Pyridoxal <=> Pyridoxamine. Pyridoxamine + H2O + Oxygen <=> Pyridoxal + Ammonia + Hydrogen peroxide (R01710, EC 1.4.3.5). Catalysed by pyridoxamine 5'-phosphate oxidase: pdxH.
- Pyridoxal <=> Pyridoxine. Pyridoxine + Oxygen <=> Pyridoxal + Hydrogen peroxide (R01711, EC 1.4.3.5). Catalysed by pyridoxamine 5'-phosphate oxidase: pdxH.
- (R)-S-Lactoylglutathione <=> (R)-Lactate. (R)-S-Lactoylglutathione + H2O <=> Glutathione + (R)-Lactate (R01736, EC 3.1.2.6). Catalysed by hydroxyacylglutathione hydrolase: ABFZ83_02640.
- O-Acetyl-L-homoserine <=> L-Homocysteine. O-Acetyl-L-homoserine + Thiosulfate + Thioredoxin + H+ <=> L-Homocysteine + Sulfite + Thioredoxin disulfide + Acetate (R02026). Catalysed by cystathionine gamma-synthase: metB.
- Nicotinamide-beta-riboside <=> Nicotinamide D-ribonucleotide. Nicotinamide D-ribonucleotide + H2O <=> Nicotinamide-beta-riboside + Orthophosphate (R02323, EC 3.1.3.5). Catalysed by 5'/3'-nucleotidase: surE.
- Nicotinamide D-ribonucleotide <=> NAD+. NAD+ + H2O <=> AMP + Nicotinamide D-ribonucleotide (R00103, EC 3.6.1.22, 3.6.1.9). Catalysed by NAD+ diphosphatase: nudC; nucleoside triphosphate diphosphatase: mazG.
- Deoxyuridine <=> dUMP. dUMP + H2O <=> Deoxyuridine + Orthophosphate (R02102, EC 3.1.3.5). Catalysed by 5'/3'-nucleotidase: surE.
- Deoxyuridine <=> Uracil. Deoxyuridine + Orthophosphate <=> Uracil + 2-Deoxy-D-ribose 1-phosphate (R02484, EC 2.4.2.4). Catalysed by thymidine phosphorylase: ABFZ83_08200.
- beta-D-Fructose 6-phosphate <=> alpha-D-Glucose 6-phosphate. alpha-D-Glucose 6-phosphate <=> beta-D-Fructose 6-phosphate (R02740, EC 5.3.1.9). Catalysed by glucose-6-phosphate isomerase: pgi.
- 2-Deoxy-D-ribose 5-phosphate <=> Deoxyribose. 2-Deoxy-D-ribose 5-phosphate + ADP <=> Deoxyribose + ATP (R02750, EC 2.7.1.15). Catalysed by ribokinase: rbsK.
- (3R)-3-Hydroxyacyl-[acyl-carrier protein] <=> trans-2,3-Dehydroacyl-[acyl-carrier protein]. (3R)-3-Hydroxyacyl-[acyl-carrier protein] <=> trans-2,3-Dehydroacyl-[acyl-carrier protein] + H2O (R10208, EC 4.2.1.59). Catalysed by 3-hydroxyacyl-[acyl-carrier protein] dehydratase / trans-2-decenoyl-[acyl-carrier protein] isomerase: fabA; 3-hydroxyacyl-[acyl-carrier-protein] dehydratase: fabZ.
- UDP-N-acetylmuramoyl-L-alanine <=> UDP-N-acetylmuramoyl-L-alanyl-D-glutamate. ATP + UDP-N-acetylmuramoyl-L-alanine + D-Glutamate <=> ADP + Orthophosphate + UDP-N-acetylmuramoyl-L-alanyl-D-glutamate (R02783, EC 6.3.2.9). Catalysed by UDP-N-acetylmuramoylalanine--D-glutamate ligase: murD (ABFZ83_01200).
- UDP-N-acetylmuramoyl-L-alanyl-gamma-D-glutamyl-L-lysine <=> UDPMurNAc(oyl-L-Ala-D-gamma-Glu-L-Lys-D-Ala-D-Ala). ATP + UDP-N-acetylmuramoyl-L-alanyl-gamma-D-glutamyl-L-lysine + D-Alanyl-D-alanine <=> ADP + Orthophosphate + UDPMurNAc(oyl-L-Ala-D-gamma-Glu-L-Lys-D-Ala-D-Ala) (R04573, EC 6.3.2.10). Catalysed by UDP-N-acetylmuramoyl-tripeptide--D-alanyl-D-alanine ligase: ABFZ83_01190.
- UDPMurNAc(oyl-L-Ala-D-gamma-Glu-L-Lys-D-Ala-D-Ala) <=> MurAc(oyl-L-Ala-D-gamma-Glu-L-Lys-D-Ala-D-Ala)-diphospho-undecaprenol. UDPMurNAc(oyl-L-Ala-D-gamma-Glu-L-Lys-D-Ala-D-Ala) + di-trans,poly-cis-Undecaprenyl phosphate <=> UMP + MurAc(oyl-L-Ala-D-gamma-Glu-L-Lys-D-Ala-D-Ala)-diphospho-undecaprenol (R05629, EC 2.7.8.13). Catalysed by phospho-N-acetylmuramoyl-pentapeptide-transferase: mraY.
- XTP <=> Xanthosine 5'-phosphate. XTP + H2O <=> Xanthosine 5'-phosphate + Diphosphate (R02720, EC 3.6.1.66). Catalysed by XTP/dITP diphosphohydrolase: rdgB.
- O-Acetyl-L-homoserine <=> L-Cystathionine. O-Acetyl-L-homoserine + L-Cysteine <=> L-Cystathionine + Acetate (R03217, EC 2.5.1.48). Catalysed by cystathionine gamma-synthase: metB.
- 2',3'-Cyclic AMP <=> 3'-AMP. 2',3'-Cyclic AMP + H2O <=> 3'-AMP (R03537, EC 3.1.4.16). Catalysed by 2',3'-cyclic-nucleotide 2'-phosphodiesterase: ABFZ83_10975.
- 3'-AMP <=> Adenosine. 3'-AMP + H2O <=> Adenosine + Orthophosphate (R01562, EC 3.1.3.6). Catalysed by 5'/3'-nucleotidase: surE.
- 2',3'-Cyclic UMP <=> 3'-UMP. 2',3'-Cyclic UMP + H2O <=> 3'-UMP (R03538, EC 3.1.4.16). Catalysed by 2',3'-cyclic-nucleotide 2'-phosphodiesterase: ABFZ83_10975.
- 3'-UMP <=> Uridine. 3'-UMP + H2O <=> Uridine + Orthophosphate (R01877, EC 3.1.3.6). Catalysed by 5'/3'-nucleotidase: surE.
- Carbamate <=> Carbamoyl phosphate. ATP + Carbamate <=> ADP + Carbamoyl phosphate (R01395, EC 6.3.5.5). Catalysed by carbamoyl-phosphate synthase large subunit: carB; carbamoyl-phosphate synthase small subunit: carA.
- Hydrogen selenide <=> Selenophosphoric acid. ATP + Hydrogen selenide + H2O <=> AMP + Selenophosphoric acid + Orthophosphate (R03595, EC 2.7.9.3). Catalysed by selenide, water dikinase: selD (ABFZ83_05830).
- Glutaminyl-tRNA <=> L-Glutamyl-tRNA(Gln). Glutaminyl-tRNA + L-Glutamate + Orthophosphate + ADP <=> L-Glutamyl-tRNA(Gln) + L-Glutamine + ATP + H2O (R03905, EC 6.3.5.7). Catalysed by aspartyl-tRNA(Asn)/glutamyl-tRNA(Gln) amidotransferase subunit A: gatA (ABFZ83_05455); aspartyl-tRNA(Asn)/glutamyl-tRNA(Gln) amidotransferase subunit B: gatB (ABFZ83_05440); aspartyl-tRNA(Asn)/glutamyl-tRNA(Gln) amidotransferase subunit C: gatC (ABFZ83_05460).
- 2',3'-Cyclic CMP <=> 3'-CMP. 2',3'-Cyclic CMP + H2O <=> 3'-CMP (R03929, EC 3.1.4.16). Catalysed by 2',3'-cyclic-nucleotide 2'-phosphodiesterase: ABFZ83_10975.
- 3'-CMP <=> Cytidine. 3'-CMP + H2O <=> Cytidine + Orthophosphate (R02370, EC 3.1.3.6). Catalysed by 5'/3'-nucleotidase: surE.
- 3-Hydroxyisovaleryl-CoA <=> 3-Methylcrotonyl-CoA. 3-Hydroxyisovaleryl-CoA <=> 3-Methylcrotonyl-CoA + H2O (R04137, EC 4.2.1.17). Catalysed by 3-hydroxyacyl-CoA dehydrogenase / enoyl-CoA hydratase / 3-hydroxybutyryl-CoA epimerase: ABFZ83_05200.
- (2S,3S)-3-Hydroxy-2-methylbutanoyl-CoA <=> 2-Methylacetoacetyl-CoA. (2S,3S)-3-Hydroxy-2-methylbutanoyl-CoA + NAD+ <=> 2-Methylacetoacetyl-CoA + NADH + H+ (R04203, EC 1.1.1.35). Catalysed by 3-hydroxyacyl-CoA dehydrogenase / enoyl-CoA hydratase / 3-hydroxybutyryl-CoA epimerase: ABFZ83_05200.
- (2S,3S)-3-Hydroxy-2-methylbutanoyl-CoA <=> 2-Methylbut-2-enoyl-CoA. (2S,3S)-3-Hydroxy-2-methylbutanoyl-CoA <=> 2-Methylbut-2-enoyl-CoA + H2O (R04204, EC 4.2.1.17). Catalysed by 3-hydroxyacyl-CoA dehydrogenase / enoyl-CoA hydratase / 3-hydroxybutyryl-CoA epimerase: ABFZ83_05200.
- 2-Methylbut-2-enoyl-CoA <=> (S)-2-Methylbutanoyl-CoA. (S)-2-Methylbutanoyl-CoA + Acceptor <=> 2-Methylbut-2-enoyl-CoA + Reduced acceptor (R03172, EC 1.3.8.7). Catalysed by acyl-CoA dehydrogenase: ABFZ83_10935.
- L-Selenocysteine <=> L-Selenocystathionine. O-Phosphorylhomoserine + L-Selenocysteine <=> L-Selenocystathionine + Orthophosphate (R04944, EC 2.5.1.48). Catalysed by cystathionine gamma-synthase: metB.
- L-Selenocystathionine <=> Selenohomocysteine. L-Selenocystathionine + H2O <=> Selenohomocysteine + Ammonia + Pyruvate (R04941, EC 4.4.1.13). Catalysed by cysteine-S-conjugate beta-lyase: metC.
- Selenohomocysteine <=> L-Selenomethionine. Selenohomocysteine + 5-Methyltetrahydropteroyltri-L-glutamate <=> L-Selenomethionine + Tetrahydropteroyltri-L-glutamate (R09365, EC 2.1.1.13). Catalysed by 5-methyltetrahydrofolate--homocysteine methyltransferase: metH.
- L-Selenomethionine <=> Selenomethionyl-tRNA(Met). ATP + L-Selenomethionine + tRNA(Met) <=> AMP + Diphosphate + Selenomethionyl-tRNA(Met) (R04773, EC 6.1.1.10). Catalysed by methionyl-tRNA synthetase: metG (ABFZ83_03360).
- L-Selenocysteine <=> L-Selenocystathionine. O-Succinyl-L-homoserine + L-Selenocysteine <=> L-Selenocystathionine + Succinate (R04946, EC 2.5.1.48). Catalysed by cystathionine gamma-synthase: metB.
- 2',3'-Cyclic GMP <=> Guanosine 3'-phosphate. 2',3'-Cyclic GMP + H2O <=> Guanosine 3'-phosphate (R05135, EC 3.1.4.16). Catalysed by 2',3'-cyclic-nucleotide 2'-phosphodiesterase: ABFZ83_10975.
- Guanosine 3'-phosphate <=> Guanosine. Guanosine 3'-phosphate + H2O <=> Guanosine + Orthophosphate (R02148, EC 3.1.3.6). Catalysed by 5'/3'-nucleotidase: surE.
- trans-3-Chloroallyl aldehyde <=> trans-3-Chloro-2-propene-1-ol. trans-3-Chloro-2-propene-1-ol + NAD+ <=> trans-3-Chloroallyl aldehyde + NADH + H+ (R05233, EC 1.1.1.1). Catalysed by S-(hydroxymethyl)glutathione dehydrogenase / alcohol dehydrogenase: ABFZ83_05265.
- trans-3-Chloro-2-propene-1-ol <=> trans-1,3-Dichloropropene. trans-1,3-Dichloropropene + H2O <=> trans-3-Chloro-2-propene-1-ol + Hydrochloric acid (R05367, EC 3.8.1.5). Catalysed by haloalkane dehalogenase: ABFZ83_04075.
- cis-3-Chloroallyl aldehyde <=> cis-3-Chloro-2-propene-1-ol. cis-3-Chloro-2-propene-1-ol + NAD+ <=> cis-3-Chloroallyl aldehyde + NADH + H+ (R05234, EC 1.1.1.1). Catalysed by S-(hydroxymethyl)glutathione dehydrogenase / alcohol dehydrogenase: ABFZ83_05265.
- cis-3-Chloro-2-propene-1-ol <=> cis-1,3-Dichloropropene. cis-1,3-Dichloropropene + H2O <=> cis-3-Chloro-2-propene-1-ol + Hydrochloric acid (R05368, EC 3.8.1.5). Catalysed by haloalkane dehalogenase: ABFZ83_04075.
- 2-Chloroethanol <=> 1,2-Dichloroethane. 1,2-Dichloroethane + H2O <=> 2-Chloroethanol + Hydrochloric acid (R05284, EC 3.8.1.5). Catalysed by haloalkane dehalogenase: ABFZ83_04075.
- gamma-L-Glutamyl-L-2-aminobutyrate <=> Ophthalmate. ATP + gamma-L-Glutamyl-L-2-aminobutyrate + Glycine <=> ADP + Orthophosphate + Ophthalmate (R10994, EC 6.3.2.3). Catalysed by glutathione synthase: gshB.
- Acyl-[acyl-carrier protein] <=> Acyl phosphate. Acyl-[acyl-carrier protein] + Orthophosphate <=> Acyl phosphate + Acyl-carrier protein (R12240, EC 2.3.1.274). Catalysed by phosphate acyltransferase: plsX (ABFZ83_06760).
- Acyl-[acyl-carrier protein] + Malonyl-[acyl-carrier protein] <=> 3-Oxoacyl-[acyl-carrier protein] + CO2 + Acyl-carrier protein (R02768, EC 2.3.1.179, 2.3.1.41). Catalysed by 3-oxoacyl-[acyl-carrier-protein] synthase I: fabB; 3-oxoacyl-[acyl-carrier-protein] synthase II: fabF.
- 1,3,4,6-Tetrachloro-1,4-cyclohexadiene + H2O <=> 2,4,5-Trichloro-2,5-cyclohexadiene-1-ol + Hydrochloric acid (R05369, EC 3.8.1.5). Catalysed by haloalkane dehalogenase: ABFZ83_04075.
- 2,4,5-Trichloro-2,5-cyclohexadiene-1-ol + H2O <=> 2,5-Dichloro-2,5-cyclohexadiene-1,4-diol + Hydrochloric acid (R05370, EC 3.8.1.5). Catalysed by haloalkane dehalogenase: ABFZ83_04075.

## Other genes on the map
- petA (ABFZ83_04760): ubiquinol-cytochrome c reductase iron-sulfur subunit [K00411; EC 7.1.1.8]
- atpF (ABFZ83_09390): F0F1 ATP synthase subunit B [K02109]
- atpA (ABFZ83_12420): F-type H+/Na+-transporting ATPase subunit alpha [K02111; EC 7.1.2.2, 7.2.2.1]
- atpD (ABFZ83_12430): F-type H+/Na+-transporting ATPase subunit beta [K02112; EC 7.1.2.2, 7.2.2.1]
- ABFZ83_12435: F0F1 ATP synthase subunit epsilon [K02114]
- ctaD (ABFZ83_13400): cytochrome c oxidase subunit I [K02274; EC 7.1.1.9]
- mtgA (ABFZ83_00910): peptidoglycan glycosyltransferase [K03814; EC 2.4.99.28]
- ABFZ83_08945: PBP1A family penicillin-binding protein [K05366; EC 2.4.99.28, 3.4.16.4]
- ABFZ83_10470: PBP1A family penicillin-binding protein [K05366; EC 2.4.99.28, 3.4.16.4]
- pbpC (ABFZ83_02025): penicillin-binding protein 1C [K05367; EC 2.4.99.28]
- mrdA (ABFZ83_08385): penicillin-binding protein 2 [K05515; EC 3.4.16.4]

The pathway described above: Metabolic pathways - Hyphococcus formosus
KEGG pathway hfo01100

## Modules complete in this genome
- Valine/isoleucine biosynthesis, pyruvate => valine / 2-oxobutanoate => isoleucine (M00019)
- Cysteine biosynthesis, serine => cysteine (M00021)
- Shikimate pathway, phosphoenolpyruvate + erythrose-4P => chorismate (M00022)
- Tryptophan biosynthesis, chorismate => tryptophan (M00023)
- De novo purine biosynthesis, PRPP + glutamine => IMP (M00048)
- Adenine ribonucleotide biosynthesis, IMP => ADP,ATP (M00049)
- Guanine ribonucleotide biosynthesis, IMP => GDP,GTP (M00050)
- Leucine degradation, leucine => acetoacetate + acetyl-CoA (M00036)
- Histidine degradation, histidine => N-formiminoglutamate => glutamate (M00045)
- NADH:quinone oxidoreductase, prokaryotes (M00144)
- Succinate dehydrogenase, prokaryotes (M00149)
- Citrate cycle, first carbon oxidation, oxaloacetate => 2-oxoglutarate (M00010)
- Citrate cycle, second carbon oxidation, 2-oxoglutarate => oxaloacetate (M00011)
- Glyoxylate cycle (M00012)
- Glycolysis, core module involving three-carbon compounds (M00002)
- Gluconeogenesis, oxaloacetate => fructose-6P (M00003)
- Glycolysis (Embden-Meyerhof pathway), glucose => pyruvate (M00001)
- Pentose phosphate pathway, non-oxidative phase, fructose-6P => ribose-5P (M00007)
- Entner-Doudoroff pathway, glucose-6P => glyceraldehyde-3P + pyruvate (M00008)
- Proline biosynthesis, glutamate => proline (M00015)
- Lysine biosynthesis, succinyl-DAP pathway, aspartate => lysine (M00016)
- Coenzyme A biosynthesis, pantothenate => CoA (M00120)
- Biotin biosynthesis, pimeloyl-ACP/CoA => biotin (M00123)
- Cytochrome bc1 complex respiratory unit (M00151)
- Cytochrome c oxidase, prokaryotes (M00155)
- UDP-Glc biosynthesis, Glc => UDP-Glc (M00549)
- Catechol ortho-cleavage, catechol => 3-oxoadipate (M00568)
- Isoleucine biosynthesis, threonine => 2-oxobutanoate => isoleucine (M00570)
- F-type ATPase, prokaryotes and chloroplasts (M00157)
- Leucine biosynthesis, 2-oxoisovalerate => 2-oxoisocaproate (M00432)
- Fatty acid biosynthesis, elongation (M00083)
- beta-Oxidation (M00087)
- CAM (Crassulacean acid metabolism), light (M00169)
- dTDP-L-Rha biosynthesis, Glc-1P => dTDP-L-Rha (M00793)
- Lipoic acid biosynthesis, plants and bacteria, octanoyl-ACP => dihydrolipoyl-E2/H (M00881)
- Pyrimidine deoxyribonucleotide biosynthesis, UDP => dTTP (M00938)
- Proline degradation, proline => glutamate (M00970)
- UDP-GlcNAc biosynthesis, prokaryotes, Fru-6P => UDP-GlcNAc (M00909)
- UDP-MurNAc biosynthesis, Fru-6P => UDP-MurNAc (M00995)
- PreQ1 biosynthesis, GTP => 7-Aminomethyl-7-deazaguanine (M00988)
- Methylcitrate cycle (M00982)
